One subsystem of AGORA 1.03 Lactobacillus johnsonii NCC 533, a genome-scale metabolic model of Lactobacillus johnsonii NCC 533: 26 reactions and 27 genes.

1. 6-phospho-beta-glucosidase, EC 3.2.1.86
   H2O + Salicin 6-phosphate → 2-(Hydroxymethyl)phenol + D-Glucose 6-phosphate  (cytosol)
   Genes: 257314.11.peg.596 or 257314.11.peg.201 or 257314.11.peg.195 or 257314.11.peg.1765

2. alpha-D-Glucose 6-phosphate ketol-isomerase, EC 5.1.3.15, 5.3.1.9
   D-Glucose 6-phosphate ⇌ beta-D-glucose 6-phosphate  (cytosol)
   Genes: 257314.11.peg.789

3. beta-D-Glucose 6-phosphate ketol-isomerase, EC 5.3.1.9
   beta-D-glucose 6-phosphate ⇌ D-Fructose 6-phosphate  (cytosol)
   Genes: 257314.11.peg.789

4. Phosphofructokinase, EC 2.7.1.11
   ATP + D-Fructose 6-phosphate → ADP + D-Fructose 1,6-bisphosphate + H+  (cytosol)
   Genes: 257314.11.peg.948

5. Fructose-Bisphosphate Aldolase, EC 4.1.2.13
   D-Fructose 1,6-bisphosphate ⇌ Dihydroxyacetone phosphate + Glyceraldehyde 3-phosphate  (cytosol)
   Genes: 257314.11.peg.545

6. Triose-Phosphate Isomerase, EC 5.3.1.1
   Dihydroxyacetone phosphate ⇌ Glyceraldehyde 3-phosphate  (cytosol)
   Genes: 257314.11.peg.738

7. Glyceraldehyde-3-Phosphate Dehydrogenase, EC 1.2.1.12, 1.2.1.59
   Glyceraldehyde 3-phosphate + NAD+ + phosphate ⇌ 3-Phospho-D-glyceroyl phosphate + H+ + NADH  (cytosol)
   Genes: 257314.11.peg.736

8. Phosphoglycerate Kinase, EC 2.7.2.3
   3-Phospho-D-glycerate + ATP ⇌ 3-Phospho-D-glyceroyl phosphate + ADP  (cytosol)
   Genes: 257314.11.peg.737

9. Glucose-6-Phosphate Isomerase, EC 5.3.1.9
   D-Glucose 6-phosphate ⇌ D-Fructose 6-phosphate  (cytosol)
   Genes: 257314.11.peg.789

10. phosphoglucomutase
   beta D-Glucose 1-phosphate ⇌ beta-D-glucose 6-phosphate  (cytosol)
   Genes: 257314.11.peg.227

11. Phosphoglucomutase, EC 5.4.2.2, 5.4.2.5, 5.4.2.8
   D-Glucose 1-phosphate ⇌ D-Glucose 6-phosphate  (cytosol)

12. Salicin 6 phosphate glucohydrolase
   H2O + Salicin 6-phosphate → 2-(Hydroxymethyl)phenol + beta-D-glucose 6-phosphate  (cytosol)
   Genes: 257314.11.peg.596 or 257314.11.peg.201 or 257314.11.peg.195 or 257314.11.peg.1765

13. Arbutin 6-phosphate glucohydrolase, EC 3.2.1.86
   Arbutin 6-phosphate + H2O → D-Glucose 6-phosphate + Hydroquinone  (cytosol)
   Genes: 257314.11.peg.596 or 257314.11.peg.201 or 257314.11.peg.195 or 257314.11.peg.1765

14. Arbutin 6-phosphate glucohydrolase
   Arbutin 6-phosphate + H2O → beta-D-glucose 6-phosphate + Hydroquinone  (cytosol)
   Genes: 257314.11.peg.596 or 257314.11.peg.201 or 257314.11.peg.195 or 257314.11.peg.1765

15. Acetyl Coenzyme A Synthetase, EC 6.2.1.1
   acetate + ATP + CoA → Acetyl-CoA + AMP + Diphosphate  (cytosol)

16. alcohol dehydrogenase (ethanol), EC 1.1.1.1, 1.1.1.71
   ethanol + NAD+ ⇌ acetaldehyde + H+ + NADH  (cytosol)
   Genes: 257314.11.peg.1011 or 257314.11.peg.992 or 257314.11.peg.1611

17. 6-phospho-beta-glucosidase
   6-Phospho-beta-D-glucosyl-(1,4)-D-glucose + H2O → D-Glucose 6-phosphate + D-glucose  (cytosol)
   Genes: 257314.11.peg.596 or 257314.11.peg.201 or 257314.11.peg.195 or 257314.11.peg.1765

18. aldose 1-epimerase (glucose), reversible
   beta D-glucose ⇌ D-glucose  (cytosol)
   Genes: 257314.11.peg.725

19. Hexokinase (D-Glucose:ATP), EC 2.7.1.1, 2.7.1.2
   ATP + D-glucose → ADP + D-Glucose 6-phosphate + H+  (cytosol)

20. Enolase, EC 4.2.1.11
   D-Glycerate 2-phosphate ⇌ H2O + Phosphoenolpyruvate  (cytosol)
   Genes: 257314.11.peg.1123 or 257314.11.peg.1240 or 257314.11.peg.739

21. Pyruvate Kinase, EC 2.7.1.40
   ADP + H+ + Phosphoenolpyruvate → ATP + pyruvate  (cytosol)
   Genes: 257314.11.peg.949

22. L-Lactate Dehydrogenase, EC 1.1.1.27
   (S)-lactate + NAD+ ⇌ H+ + NADH + pyruvate  (cytosol)
   Genes: 257314.11.peg.287 or 257314.11.peg.1227

23. fructose-1-phosphate kinase, EC 2.7.1.56
   ATP + D-Fructose 1-phosphate → ADP + D-Fructose 1,6-bisphosphate + H+  (cytosol)
   Genes: 257314.11.peg.156 or 257314.11.peg.171 or 257314.11.peg.1738

24. pyruvate dehydrogenase (dihydrolipoamide dehydrogenase)
   dihydrolipoamide + NAD+ → H+ + lipoamide + NADH  (cytosol)
   Genes: 257314.11.peg.1602

25. Phosphofructokinase, EC 2.7.1.11, 2.7.1.144, 2.7.1.56
   ATP + D-Tagatose 6-phosphate → ADP + H+ + D-Tagatose 1,6-biphosphate  (cytosol)
   Genes: 257314.11.peg.948 or ((257314.11.peg.171 or 257314.11.peg.156) and (257314.11.peg.171 or 257314.11.peg.156 or 257314.11.peg.1738))

26. Phosphoglycerate Mutase, EC 5.4.2.1, 5.4.2.11, 5.4.2.12
   D-Glycerate 2-phosphate ⇌ 3-Phospho-D-glycerate  (cytosol)
   Genes: 257314.11.peg.177 or 257314.11.peg.404

Subsystem: Glycolysis/gluconeogenesis